A KEGG organism pathway
Organism: Kryptolebias marmoratus (mangrove rivulus) (Eukaryotes > Animals > Fishes > other Teleostei)
Genes are placed on KEGG's reference pathway by orthology. The organism may not use every step.

Reactions:
- epsilon-Caprolactone => 6-Hydroxyhexanoic acid. epsilon-Caprolactone + H2O <=> 6-Hydroxyhexanoic acid (R03751, EC 3.1.1.17). Catalysed by gluconolactonase: rgn (108250850).
- 6-Hydroxyhexanoic acid => Adipate semialdehyde. 6-Hydroxyhexanoic acid + NADP+ <=> Adipate semialdehyde + NADPH + H+ (R05231, EC 1.1.1.2). Catalysed by alcohol dehydrogenase (NADP+): akr1a1a (108234548), akr1a1b (108244962).
- 1-Hydroxymethylnaphthalene => 1-Naphthaldehyde. 1-Hydroxymethylnaphthalene + NAD+ <=> 1-Naphthaldehyde + NADH + H+ (R06917, EC 1.1.1.1). Catalysed by S-(hydroxymethyl)glutathione dehydrogenase / alcohol dehydrogenase: 108236667, 108236668, 108241772, 108241773, 108241776, 108241777.
- (2-Naphthyl)methanol => 2-Naphthaldehyde. (2-Naphthyl)methanol + NAD+ <=> 2-Naphthaldehyde + NADH + H+ (R06927, EC 1.1.1.1). Catalysed by S-(hydroxymethyl)glutathione dehydrogenase / alcohol dehydrogenase: 108236667, 108236668, 108241772, 108241773, 108241776, 108241777.

Name of this pathway: Degradation of aromatic compounds - Kryptolebias marmoratus (mangrove rivulus)
KEGG pathway kmr01220
Class: Pathway map
